AGORA2 Klebsiella pneumoniae subsp pneumoniae 12 3578, a genome-scale metabolic model of Klebsiella pneumoniae subsp pneumoniae 12 3578: subsystems with one or two reactions
Reactions are grouped by the subsystem they have in other AGORA2 strains.

Biosynthesis of 12-, 14- and 16-membered macrolides
- 10-Deoxymethymycin + H+ + NADPH + O2 → H2O + Methymycin + NADP+ in the cytoplasm. 10-deoxymethymycin,reduced ferredoxin:oxygen oxidoreductase (methymycin-forming), encoded by WP_017899101.1.
- 10-Deoxymethymycin + H+ + NADPH + O2 → H2O + NADP+ + Neomethymycin in the cytoplasm. 10-deoxymethymycin,reduced ferredoxin:oxygen oxidoreductase (neomethymycin-forming), encoded by WP_017899101.1.

Polycyclic aromatic hydrocarbon degradation
- 1-Hydroxy-2-naphthoate + 2 H+ + NADH + O2 → 1,2-Naphthalenediol + CO2 + H2O + NAD+ in the cytoplasm. Salicylate hydroxylase (EC 1.14.13.1), encoded by J175_RS0117380.
- H+ + NADH + O2 + Salicylic acid, o-Hydroxybenzoic acid → Catechol + CO2 + H2O + NAD+ in the cytoplasm. salicylate,NADH:oxygen oxidoreductase (1-hydroxylating, decarboxylating) (EC 1.14.13.1), encoded by J175_RS0117380.

Carbon fixation pathways in prokaryotes
- 3-hydroxypropanoyl-CoA(4-) ⇌ H2O + acryloyl-CoA(4-) in the cytoplasm. 3-Hydroxypropionyl-CoA hydro-lyase, encoded by J175_RS0107070 or J175_RS0108390 or J175_RS0116030 or WP_004203393.1.

alpha-Linolenic acid metabolism
- 8-[(1R,2R)-3-Oxo-2-{(Z)-pent-2-enyl}cyclopentyl]octanoate + NADP+ ⇌ 9(S),13(S)-12-Oxo-PDA + H+ + NADPH in the cytoplasm. 8-[(1R,2R)-3-oxo-2-{(Z)-pent-2-enyl}cyclopentyl]octanoate:NADP+ 4-oxidoreductase, encoded by WP_017898764.1.

Tropane, piperidine and pyridine alkaloid biosynthesis
- L-allysine → H2O + H+ + 1-piperideine-6-carboxylate in the cytoplasm. 2-Aminoadipate 6-semialdehyde (EC 1.2.1.31, 1.4.1.18), encoded by J175_RS0110925.

Glycine, serine and threonine metabolism
- 2-Aminobut-2-enoate + H2O ⇌ 2-Oxobutanoate + Ammonium in the cytoplasm. 2-Aminobut-2-enoate aminohydrolase (spontaneous), encoded by J175_RS0116305.

Phosphonate and phosphinate metabolism
- (2-Aminoethyl)phosphonate + Pyruvate → L-alanine + Phosphonoacetaldehyde in the cytoplasm. 2 aminoethylphosphonate pyruvate transaminase (EC 2.6.1.37), encoded by J175_RS0121970.

Ether lipid metabolism
- Acyl coenzyme A + 1-Alkenylglycerophosphocholine ⇌ Choline plasmalogen + CoA + H+ in the cytoplasm. Acyl-CoA:1-O-alk-1-enyl-glycero-3-phosphocholine 2-O-acyltransferase, encoded by WP_017900044.1.

Atrazine degradation
- Biuret + H2O ⇌ Allophanate + Ammonium in the cytoplasm. biuret amidohydrolase, encoded by J175_RS0119890 or WP_004206802.1.
- Biuret + H2O + H+ ⇌ CO2 + Ammonium + Urea in the cytoplasm. Biuret amidohydrolase, encoded by WP_004206802.1 or J175_RS0119890.

C5-branched dibasic acid metabolism
- (3S)-Citryl-CoA ⇌ Acetyl-CoA + H+ + Oxaloacetate in the cytoplasm. (3S)-citryl-CoA oxaloacetate-lyase (acetyl-CoA-forming), encoded by J175_RS0121185 or WP_017900730.1.

Biosynthesis of siderophore group nonribosomal peptides
- H2O + Isochorismate → 2,3-Dihydro-2,3-dihydroxybenzoate + Pyruvate in the cytoplasm. isochorismatase (EC 3.3.2.1), encoded by J175_RS0104165 or WP_017899057.1 or J175_RS0103800 or WP_004204885.1 or J175_RS0103230.
- 2,3-Dihydro-2,3-dihydroxybenzoate + NAD+ ⇌ 2,3-Dihydroxybenzoate + H+ + NADH in the cytoplasm. 2,3-dihydro-2,3-dihydroxybenzoate dehydrogenase (EC 1.3.1.28), encoded by J175_RS0104170.

Diterpenoid biosynthesis
- 2-Oxoglutarate + Gibberellin A9 + O2 ⇌ CO2 + Gibberellin A4 + Succinate in the cytoplasm. (Gibberellin-9),2-oxoglutarate:oxygen oxidoreductase (3beta-hydroxylating), encoded by WP_017898949.1.
- 2-Oxoglutarate + Gibberellin 20 + O2 → CO2 + Gibberellin 1 + Succinate in the cytoplasm. (Gibberellin-20),2-oxoglutarate:oxygen oxidoreductase (3beta-hydroxylating), encoded by WP_017898949.1.

Heparan sulfate degradation
- H2O + Lactulose → D-Fructose + D-Galactose in the cytoplasm. B-galactosidase (Lactulose), encoded by 1306950.3.3410_12.peg or 1306950.3.4574_12.peg or 1306950.3.531_16.peg.

tRNA Charging
- L-Glutamyl-tRNA(Glu) + H+ + NADPH → L-Glutamate 1-semialdehyde + NADP+ + tRNA (Glu) in the cytoplasm. glutamyl-tRNA reductase (EC 1.2.1.70), encoded by J175_RS0111730 or WP_002910404.1.
- ATP + L-glutamate + tRNA (Glu) → AMP + L-Glutamyl-tRNA(Glu) + Diphosphate in the cytoplasm. Glutamyl-tRNA synthetase (EC 6.1.1.17), encoded by J175_RS0108250.

Inorganic ion metabolism
- Mercury + NADP+ ⇌ H+ + Hg2+ + NADPH in the cytoplasm. Hg:NADP+ oxidoreductase, encoded by J175_RS0105630.

Glycosphingolipid metabolism
- gibberellin A1(1-) + H2O → GA2 + D-Galactose in the cytoplasm. Beta-Galactosidase (EC 3.2.1.23), encoded by WP_017898897.1 or J175_RS0117115 or WP_017900584.1 or J175_RS0123190 or J175_RS0102655 or J175_RS0119410.

Arachidonic acid metabolism
- 5(S)-HPETE(1-) + 2 Reduced glutathione → 5(S)-HETE + Oxidized glutathione + H2O in the cytoplasm. Glutathione Peroxidase (EC 1.11.1.9), encoded by J175_RS0121765 or WP_004203776.1 or WP_004203124.1.

Bile acid synthesis
- 3a,7a-Dihydroxy-5b-24-oxocholestanoyl-CoA + CoA → chenodeoxycholoyl coenzyme a + Propanoyl-CoA in the cytoplasm. Propanoyl Coenzyme A C-Acyltransferase cytosolic, encoded by J175_RS0111455 or WP_025999200.1.
- NAD+ + 5beta-cholestane-3alpha,7alpha,26-triol ⇌ H+ + NADH + 3alpha,7alpha-dihydroxy-5beta-cholestan-26-al in the cytoplasm. Alcohol Dehydrogenase Bile Acid Biosynthesis, encoded by J175_RS0121420 or WP_017898671.1 or WP_017898736.1 or WP_017899144.1 or J175_RS0113745 or J175_RS0121605 or J175_RS0108725 or WP_004178400.1 or WP_004205104.1 or WP_032447011.1 or J175_RS0111990 or WP_017899997.1 or J175_RS0118830.

Histone phosphorylation
- Protein serine ⇌ [Protein]-D-serine in the cytoplasm. [Protein]-L-serine epimerase, encoded by J175_RS0111190 or WP_004203695.1.
- ATP + Protein histidine → ADP + H+ + Protein N-pros-phosphohistidine in the cytoplasm. ATP:protein-L-histidine N(pi)-phosphotransferase, encoded by J175_RS0111875 or J175_RS0108580.

Limonene and pinene degradation
- cis-2-Methyl-5-isopropylhexa-2,5-dienal + H2O + NAD+ ⇌ cis-2-Methyl-5-isopropylhexa-2,5-dienoic acid + 2 H+ + NADH in the cytoplasm. cis-2-Methyl-5-isopropylhexa-2,5-dienal dehydrogenase, encoded by WP_017899971.1 or J175_RS0116550 or WP_017899512.1 or J175_RS0113380 or WP_017900269.1.
- H2O + NAD+ + trans-2-Methyl-5-isopropylhexa-2,5-dienal ⇌ 2 H+ + NADH + trans-2-Methyl-5-isopropylhexa-2,5-dienoic acid in the cytoplasm. trans-2-Methyl-5-isopropylhexa-2,5-dienal dehydrogenase, encoded by WP_017900269.1 or WP_017899971.1 or J175_RS0116550 or WP_017899512.1 or J175_RS0113380.

Primary amine metabolism
- H2O + N-Methyl-2-oxoglutaramate ⇌ 2-Oxoglutarate + methylammonium in the cytoplasm. N-Methyl-2-oxoglutaramate methylamidohydrolase, encoded by WP_017900272.1.
- p-Hydroxyphenylethanolamine ⇌ (4-hydroxyphenyl)acetaldehyde + Ammonium in the cytoplasm. Octopamine hydro-lyase (deaminating), encoded by J175_RS0106295 or WP_017899291.1.

D-Arginine and D-ornithine metabolism
- Ornithine ⇌ D-ornithinium(1+) in the cytoplasm. Ornithine racemase, encoded by J175_RS0107070 or J175_RS0108390.

Oxalate metabolism
- ATP + CoA + H+ + oxalate(2-) ⇌ AMP + oxalyl-CoA + Diphosphate in the cytoplasm. Oxalate:CoA ligase (AMP-forming) (EC 6.2.1.8), encoded by WP_017899212.1 or J175_RS0105535.

Cyanoamino acid metabolism
- (Z)-Phenylacetaldehyde oxime ⇌ Benzyl cyanide + H2O in the cytoplasm. (Z)-phenylacetaldehyde-oxime hydro-lyase, encoded by WP_004203306.1 or J175_RS0114945 or J175_RS0115730 or WP_017900118.1.

Aminophosphonate metabolism
- H2O + Phosphonoacetaldehyde → Acetaldehyde + phosphate in the cytoplasm. phosphonoacetaldehyde hydrolase (EC 3.11.1.1), encoded by WP_004202238.1 or J175_RS0121975.

CoA catabolism
- H2O + pantetheine → cysteaminium + (R)-Pantothenate in the cytoplasm. (R)-Pantetheine Amidohydrolase (EC 3.5.1.92), encoded by WP_004203816.1 or J175_RS0101215 or WP_017898713.1 or J175_RS0100640.
- N-[(R)-pantothenoyl]-L-cysteinate + ATP ⇌ N-((R)-4-Phosphopantothenoyl)-L-cysteine + ADP + H+ in the cytoplasm. ATP:Pantothenate 4-Phosphotransferase (EC 2.7.1.33), encoded by J175_RS0128215.

Oxidative phosphorylation
- H2O + Diphosphate → H+ + 2 phosphate in the cytoplasm. Inorganic Diphosphatase (EC 3.6.1.1), encoded by J175_RS0118835 or J175_RS0119370 or WP_002886766.1 or WP_004205241.1.

Lipoate metabolism
- ATP + Lipoate ⇌ lipoyl-AMP(1-) + Diphosphate in the cytoplasm. RE1944 (EC 2.3.1.65), encoded by J175_RS0125720 or J175_RS0125715 or J175_RS0110065.

Phosphatidylinositol phosphate metabolism
- H2O + 1-phosphatidyl-1D-myo-inositol 3-phosphate(3-) ⇌ 1-phosphatidyl-1D-myo-inositol(1-) + phosphate in the cytoplasm. RE3270C, encoded by WP_017898668.1.

Isoquinoline alkaloid biosynthesis
- 1,2-Dehydroreticulinium + NADPH ⇌ NADP+ + (R)-Reticuline in the cytoplasm. (R)-reticuline:NADP+ oxidoreductase, encoded by WP_004886190.1.
- S-Adenosyl-L-methionine + Phospholipid olefinic fatty acid ⇌ S-Adenosyl-L-homocysteine + H+ + Phospholipid methylene fatty acid in the cytoplasm. S-Adenosyl-L-methionine:unsaturated-phospholipid methyltransferase, encoded by J175_RS0107125 or J175_RS0109555.

Carbon fixation in photosynthetic organisms
- H2O + Sedoheptulose 1,7-bisphosphate → phosphate + Sedoheptulose 7-phosphate in the cytoplasm. Sedoheptulose 1,7-bisphosphate 1-phosphohydrolase, encoded by J175_RS0110170.